Rhamnolipid Biosynthesis RL(14:1(3-OH,5Z)/6:0(3-OH)) (SMP0122433, PW123743)

Organism: Pseudomonas aeruginosa
Category: Metabolite Pathway / Metabolic

Description:
Rhamnolipids (RL) consist of a fatty acyl moiety composed of a 3-(3-hydroxyalkanoyloxy)alkaloid acid (HAA) and a sugar moiety composed of one or two rhamnose sugars. Rhamnolipids function as surfactants and virulence factors and are involved in biofilm formation and cell motility. The rhamnose sugar component is produced via the dTDP-L-rhamnose biosynthetic pathway which forms dTDP-L-rhamnose from glucose 6-phosphate (G6P) in five steps. First, glucose 6-phosphate is converted into glucose 1-phosphate (G1P) via the enzyme phosphoglucomutase (AlgC). Second, glucose 1-phosphate is converted into dTDP-D-glucose via the enzyme glucose-1-phosphate thymidylyltransferase (RmlA). Third, dTDP-D-glucose is converted into dTDP-4-dehydro-6-deoxy-D-glucose via the enzyme dTDP-glucose 4,6-dehydratase (RmlB). Fourth, dTDP-4-dehydro-6-deoxy-D-glucose is converted into dTDP-4-dehydro-L-rhamnose via the enzyme dTDP-4-dehydrorhamnose 3,5-epimerase (RmlC). Fifth, dTDP-4-dehydro-L-rhamnose is converted into dTDP-L-rhamnose via the enzyme dTDP-4-dehydrorhamnose reductase (RmlD). The HAA component is synthesized from 3-hydroxyacyl-[acyl-carrier protein] diverted from fatty acid biosynthesis via the enzyme 3-(3-hydroxydecanoyloxy)decanoate synthase (RhIA). The final step in rhamnolipid biosynthesis is the formation of the glycosidic link between the rhamnose sugar component and the HAA component. This is accomplished by two rhamnosyltransferases (RhlB and RhlC) which catalyze sequential glycosyl transfer reactions to first form mono-rhamnolipids (via RhIB) and then di-rhamnolipids (via RhIC). RHlA, RHlB, and RHlC are associated with the inner membrane.

Reactions among these elements:
1. 2 (3R)-3-Hydroxyacyl-[acyl-carrier protein]  + Water => HAA(14:1(3-OH,5Z)/6:0(3-OH)) + Hydrogen Ion + 2 [Acyl-carrier protein]; enzyme: Rhamnosyltransferase subunit A (rhlA)
2. Glucose 6-phosphate <=> Glucose 1-phosphate; enzyme: Phosphomannomutase/phosphoglucomutase (algC)
3. Thymidine 5'-triphosphate + Glucose 1-phosphate => dTDP-D-glucose + Pyrophosphate; enzyme: Glucose-1-phosphate thymidylyltransferase
4. dTDP-D-glucose => dTDP-4-dehydro-6-deoxy-D-glucose + Water; enzyme: dTDP-glucose 4,6-dehydratase
5. dTDP-4-dehydro-6-deoxy-D-glucose <=> dTDP-4-dehydro-β-L-rhamnose; enzyme: dTDP-4-dehydrorhamnose 3,5-epimerase (rmlC)
6. dTDP-4-dehydro-β-L-rhamnose + NADPH + Hydrogen Ion => NADP + dTDP-β-L-rhamnose; enzyme: dTDP-4-Dehydrorhamnose reductase, dTDP-4-dehydrorhamnose reductase

Proteins:
Phosphomannomutase/phosphoglucomutase (algC, P26276); dTDP-4-dehydrorhamnose 3,5-epimerase (rmlC, Q7AYQ8); dTDP-4-dehydrorhamnose 3,5-epimerase (rmlC, Q9HU21); 3-(3-Hydroxydecanoyloxy)decanoate synthase (rhlA, Q51559); Glucose-1-phosphate thymidylyltransferase; dTDP-glucose 4,6-dehydratase; dTDP-4-dehydrorhamnose reductase; Rhamnosyltransferase chain B; Rhamnosyltransferase 2

Genes in the diagram:
rmlA, rmlB, rmlD, rhlB, rhlC

Metabolites:
(3R)-3-Hydroxyacyl-[acyl-carrier protein] ; [ACP]; [Acyl-carrier protein]; diRL(14:1(3-OH,5Z)/6:0(3-OH)); dTDP-4-dehydro-6-deoxy-D-glucose; dTDP-4-dehydro-β-L-rhamnose; dTDP-D-glucose; dTDP-β-L-rhamnose; Fatty acid; Glucose 1-phosphate; Glucose 6-phosphate; HAA(14:1(3-OH,5Z)/6:0(3-OH)); Hydrogen Ion; Magnesium; monoRL(14:1(3-OH,5Z)/6:0(3-OH)); NAD; NADP; NADPH; Pyrophosphate; Thymidine 5'-triphosphate; Water

References:
PMID 16160828, PMID 10521708, PMID 30919102, PMID 1903398, PMID 7515870, PMID 10984043